lane122s000601_bin.3.s (franciscozorrilla/soil_auxo): 4 hydroxyphenylacetate catabolism
Organism: an organism or community that the file does not name
5 reactions and 2 genes.
The model file names no subsystems; reactions are grouped by the subsystem or pathway that their identifiers have in BiGG, VMH, KEGG or MetaCyc, so a group may be only a fragment of its pathway.

reaction | equation | compartment | EC | gene rule | PMID
4 hydroxyphenylacetate 3 monooxygenase FADH2 | 4-Hydroxyphenylacetate + Flavin adenine dinucleotide reduced + O2 -> 3-4-Dihydroxyphenylacetate + Flavin adenine dinucleotide oxidized + H2O | cytosol | 1.14.14.9 | - | -
3 4 dihydroxyphenylacetate 2 3 dioxygenase | 3-4-Dihydroxyphenylacetate + O2 -> 2-Hydroxy-5-carboxymethylmuconate-Semialdehyde + H+ | cytosol | 1.13.11.15 | - | -
4 carboxy 2 hydroxymuconate 6 semialdehyde dehydrogenase | 2-Hydroxy-5-carboxymethylmuconate-Semialdehyde + H2O + Nicotinamide adenine dinucleotide -> 5-Carboxymethyl-2-hydroxymuconate + 2 H+ + Nicotinamide adenine dinucleotide - reduced | cytosol | 1.1.1.312, 1.2.1.60 | NODE_1_length_1019408_cov_8_645550_129 | -
5 carboxymethyl 2 hydroxymuconate delta isomerase | 5-Carboxymethyl-2-hydroxymuconate -> 5-Carboxy-2-oxohept-3-enedioate | cytosol | 5.3.3.10 | - | -
5 carboxy 2 oxohept 3 enedioate decarboxylation | 5-Carboxy-2-oxohept-3-enedioate + H+ -> 2-Hydroxyhepta-2-4-dienedioate + CO2 | cytosol | - | NODE_6_length_321821_cov_8_494312_80 | -

Genes: NODE_1_length_1019408_cov_8_645550_129, NODE_6_length_321821_cov_8_494312_80